# Toluene degradation - Saccharolobus islandicus M.16.27
KEGG pathway sim00623
Organism: Saccharolobus islandicus M.16.27 (Prokaryotes > Archaea > Thermoproteota > Saccharolobus)
Genes are placed on KEGG's reference pathway by orthology. The organism may not use every step.
Class: Metabolism > Xenobiotics biodegradation and metabolism

Reactions:
- 3-Chloro-2-methyldienelactone => 3-Chloro-2-methylmaleylacetate. 3-Chloro-2-methyldienelactone + H2O <=> 3-Chloro-2-methylmaleylacetate (R09220, EC 3.1.1.45). Catalysed by carboxymethylenebutenolidase: M1627_0485.
- 2-Chloro-5-methyl-cis-dienelactone => 2-Chloro-5-methylmaleylacetate. 2-Chloro-5-methyl-cis-dienelactone + H2O <=> 2-Chloro-5-methylmaleylacetate (R09222, EC 3.1.1.45). Catalysed by carboxymethylenebutenolidase: M1627_0485.
- 2-Chloro-5-methylmaleylacetate => 5-Methylmaleylacetate. 2-Chloro-5-methylmaleylacetate + NADH + H+ <=> 5-Methylmaleylacetate + NAD+ + Hydrochloric acid (R09223, EC 1.3.1.32). Catalysed by maleylacetate reductase: M1627_0282.
- 5-Methylmaleylacetate => 2-Methyl-3-oxoadipate. 5-Methylmaleylacetate + NADH + H+ <=> 2-Methyl-3-oxoadipate + NAD+ (R09224, EC 1.3.1.32). Catalysed by maleylacetate reductase: M1627_0282.
